Path2Models BMID000000141809: Atrazine degradation
Organism: Pseudoalteromonas haloplanktis (strain TAC 125)
2 reactions and 10 genes.
The model assigns no subsystems; reactions are grouped by the KEGG pathway of their KEGG reaction, so a group may be only a fragment of its pathway. Arrows are two-way because the pipeline did not curate directions.

1. Urea amidohydrolase, EC 3.5.1.5
   2 H(+) + urea + H2O <-> CO(2) + 2 NH4(+)  (intracellular)
   Genes: PSHAa1757 or PSHAa1758 or PSHAa1759 or MetaCyc_GJIU_1793_MONOMER or MetaCyc_GJIU_1794_MONOMER or MetaCyc_GJIU_1795_MONOMER

2. urea-1-carboxylate amidohydrolase, EC 3.5.1.54
   3 H(+) + urea-1-carboxylate + H2O <-> 2 CO(2) + 2 NH4(+)  (intracellular)
   Genes: PSHAa1442 or MetaCyc_GJIU_918_MONOMER or MetaCyc_GJIU_1478_MONOMER or MetaCyc_GJIU_1477_MONOMER

Genes: PSHAa1757, PSHAa1758, PSHAa1759, MetaCyc_GJIU_1793_MONOMER, MetaCyc_GJIU_1794_MONOMER, MetaCyc_GJIU_1795_MONOMER, PSHAa1442, MetaCyc_GJIU_918_MONOMER, MetaCyc_GJIU_1478_MONOMER, MetaCyc_GJIU_1477_MONOMER